Metabolic pathways - Penicillium oxalicum (part 8 of 9)
KEGG pathway pou01100
Organism: Penicillium oxalicum (Eukaryotes > Fungi > Ascomycetes > Eurotiomycetes)
The steps and any description are KEGG's general ones. This genome's genes are matched to them by orthology.
Only part of this genome's gene assignments is listed here.

## Further reactions
Tetrahydrobiopterin <=> 7,8-Dihydrobiopterin. Tetrahydrobiopterin + NADP+ <=> 7,8-Dihydrobiopterin + NADPH + H+ (R11765, EC 1.5.1.3). Catalysed by dihydrofolate reductase: POX_f08457.
Naringenin 7-O-beta-D-glucoside <=> Naringin. Naringin + H2O <=> Naringenin 7-O-beta-D-glucoside + beta-L-Rhamnose (R13064, EC 3.2.1.40). Catalysed by alpha-L-rhamnosidase: POX_h09779.
Naringenin <=> Naringenin 7-O-beta-D-glucoside. Naringenin 7-O-beta-D-glucoside + H2O <=> Naringenin + beta-D-Glucose (R13081, EC 3.2.1.21). Catalysed by beta-glucosidase: POX_a00284, POX_a00961, POX_e06434, POX_e06772, POX_f07624, POX_f08346, POX_g08536, POX_g09069.
Tyramine <=> 4-Hydroxyphenylacetaldehyde. Tyramine + H2O + Oxygen <=> 4-Hydroxyphenylacetaldehyde + Ammonia + Hydrogen peroxide (R02382, EC 1.4.3.21). Catalysed by primary-amine oxidase: POX_a00301, POX_c04084, POX_f08031, POX_f08379, POX_g08539.
Very-long-chain acyl-CoA <=> Very-long-chain trans-2,3-dehydroacyl-CoA. Very-long-chain acyl-CoA + NADP+ <=> Very-long-chain trans-2,3-dehydroacyl-CoA + NADPH + H+ (R10828, EC 1.3.1.93). Catalysed by very-long-chain enoyl-CoA reductase: POX_d06055.
1,3-Diaminopropane <=> 3-Aminopropanal. 1,3-Diaminopropane + Oxygen + H2O <=> 3-Aminopropanal + Ammonia + Hydrogen peroxide (R03139, EC 1.4.3.21). Catalysed by primary-amine oxidase: POX_a00301, POX_c04084, POX_f08031, POX_f08379, POX_g08539.
(S)-4-Hydroxymandelonitrile <=> Dhurrin. Dhurrin + H2O <=> (S)-4-Hydroxymandelonitrile + beta-D-Glucose (R10035, EC 3.2.1.21). Catalysed by beta-glucosidase: POX_a00455, POX_b03072, POX_c04019; beta-glucosidase: POX_a00284, POX_a00961, POX_e06434, POX_e06772, POX_f07624, POX_f08346, POX_g08536, POX_g09069.
Sphinganine <=> Sphinganine 1-phosphate. ATP + Sphinganine <=> ADP + Sphinganine 1-phosphate (R02976, EC 2.7.1.91). Catalysed by sphingosine kinase: POX_c04116.
Sphinganine 1-phosphate <=> Ethanolamine phosphate. Sphinganine 1-phosphate <=> Ethanolamine phosphate + Hexadecanal (R02464, EC 4.1.2.27). Catalysed by sphinganine-1-phosphate aldolase: POX_f08045.
Sphinganine <=> Dihydroceramide. Dihydroceramide + H2O <=> Fatty acid + Sphinganine (R06518, EC 3.5.1.23). Catalysed by dihydroceramidase: POX_a01454, POX_h09654; neutral ceramidase: POX_e06674.
Dihydroceramide <=> Phytoceramide. Dihydroceramide + 2 Ferrocytochrome b5 + Oxygen + 2 H+ <=> Phytoceramide + 2 Ferricytochrome b5 + H2O (R06526, EC 1.14.18.5). Catalysed by sphinganine C4-monooxygenase: POX_c03526.
Sphinganine <=> Sphinganine 1-phosphate. Sphinganine 1-phosphate + H2O <=> Sphinganine + Orthophosphate (R06520, EC 3.1.3.4, 3.1.3.-). Catalysed by dihydrosphingosine 1-phosphate phosphatase: POX_d05160.
Sphinganine <=> Phytosphingosine. Sphinganine + 2 Ferrocytochrome b5 + Oxygen + 2 H+ <=> Phytosphingosine + 2 Ferricytochrome b5 + H2O (R06525, EC 1.14.18.5). Catalysed by sphinganine C4-monooxygenase: POX_c03526.
Phytosphingosine <=> Phytoceramide. C26-CoA + Phytosphingosine <=> CoA + Phytoceramide (R06527, EC 2.3.1.297). Catalysed by very-long-chain ceramide synthase: POX_d04940, POX_f08002.
Phytosphingosine <=> Phytoceramide. Phytoceramide + H2O <=> Fatty acid + Phytosphingosine (R06528, EC 3.5.1.23). Catalysed by neutral ceramidase: POX_e06674.
N-Acylsphingosine <=> Sphingomyelin. Sphingomyelin + H2O <=> N-Acylsphingosine + Choline phosphate (R02541, EC 3.1.4.12). Catalysed by sphingomyelin phosphodiesterase: POX_a01371; sphingomyelin phosphodiesterase 2: POX_d05775.
S-(Hydroxymethyl)glutathione <=> S-Formylglutathione. S-(Hydroxymethyl)glutathione + NAD+ <=> S-Formylglutathione + NADH + H+ (R06983, EC 1.1.1.284). Catalysed by S-(hydroxymethyl)glutathione dehydrogenase / alcohol dehydrogenase: POX_e07090.
S-Formylglutathione <=> Formate. S-Formylglutathione + H2O <=> Formate + Glutathione (R00527, EC 3.1.2.12). Catalysed by S-formylglutathione hydrolase: POX_a00831.
Molybdoenzyme molybdenum cofactor <=> Thio-molybdenum cofactor. Molybdoenzyme molybdenum cofactor + L-Cysteine + Reduced acceptor + H+ <=> Thio-molybdenum cofactor + L-Alanine + H2O + Acceptor (R11583, EC 2.8.1.9). Catalysed by molybdenum cofactor sulfurtransferase: POX_b02470.
Dopamine <=> 3,4-Dihydroxyphenylacetaldehyde. Dopamine + H2O + Oxygen <=> 3,4-Dihydroxyphenylacetaldehyde + Ammonia + Hydrogen peroxide (R04300, EC 1.4.3.21). Catalysed by primary-amine oxidase: POX_a00301, POX_c04084, POX_f08031, POX_f08379, POX_g08539.
Dopamine <=> 3-Methoxytyramine. S-Adenosyl-L-methionine + Dopamine <=> S-Adenosyl-L-homocysteine + 3-Methoxytyramine (R04301, EC 2.1.1.6). Catalysed by catechol O-methyltransferase: POX_a00293, POX_c03485.
Homovanillate <=> 3,4-Dihydroxyphenylacetate. S-Adenosyl-L-methionine + 3,4-Dihydroxyphenylacetate <=> S-Adenosyl-L-homocysteine + Homovanillate (R03304, EC 2.1.1.6). Catalysed by catechol O-methyltransferase: POX_a00293, POX_c03485.
5-Oxoproline <=> L-Glutamate. ATP + 5-Oxoproline + 2 H2O <=> ADP + Orthophosphate + L-Glutamate (R00251, EC 3.5.2.9). Catalysed by 5-oxoprolinase (ATP-hydrolysing): POX_a01917, POX_f08163.
Propanoate <=> Propanoyl-CoA. ATP + Propanoate + CoA <=> AMP + Diphosphate + Propanoyl-CoA (R00925, EC 6.2.1.1, 6.2.1.17). Catalysed by acetyl-CoA synthetase: POX_a01556, POX_g08924; propionyl-CoA synthetase: POX_f08190.
Propanoate <=> Propanoyl phosphate. ATP + Propanoate <=> ADP + Propanoyl phosphate (R01353, EC 2.7.2.1). Catalysed by acetate kinase: POX_b02800.
D-Tagatose 6-phosphate <=> D-Tagatose 1,6-bisphosphate. D-Tagatose 6-phosphate + ATP <=> D-Tagatose 1,6-bisphosphate + ADP (R03236, EC 2.7.1.11). Catalysed by 6-phosphofructokinase 1: POX_g09357.
D-Tagatose 6-phosphate <=> D-Tagatose 1,6-bisphosphate. CTP + D-Tagatose 6-phosphate <=> CDP + D-Tagatose 1,6-bisphosphate (R03237, EC 2.7.1.11). Catalysed by 6-phosphofructokinase 1: POX_g09357.
D-Tagatose 6-phosphate <=> D-Tagatose 1,6-bisphosphate. UTP + D-Tagatose 6-phosphate <=> UDP + D-Tagatose 1,6-bisphosphate (R03238, EC 2.7.1.11). Catalysed by 6-phosphofructokinase 1: POX_g09357.
D-Tagatose 6-phosphate <=> D-Tagatose 1,6-bisphosphate. ITP + D-Tagatose 6-phosphate <=> IDP + D-Tagatose 1,6-bisphosphate (R03239, EC 2.7.1.11). Catalysed by 6-phosphofructokinase 1: POX_g09357.
myo-Inositol 4-phosphate <=> myo-Inositol. myo-Inositol 4-phosphate + H2O <=> myo-Inositol + Orthophosphate (R01186, EC 3.1.3.25). Catalysed by myo-inositol-1(or 4)-monophosphatase: POX_d05554, POX_g09182.
D-myo-Inositol 1,4,5-trisphosphate <=> 1D-myo-Inositol 1,4,5,6-tetrakisphosphate. ATP + D-myo-Inositol 1,4,5-trisphosphate <=> ADP + 1D-myo-Inositol 1,4,5,6-tetrakisphosphate (R05800, EC 2.7.1.151). Catalysed by inositol-polyphosphate multikinase: POX_d05251.
1D-myo-Inositol 1,4,5,6-tetrakisphosphate <=> 1D-myo-Inositol 1,3,4,5,6-pentakisphosphate. ATP + 1D-myo-Inositol 1,4,5,6-tetrakisphosphate <=> ADP + 1D-myo-Inositol 1,3,4,5,6-pentakisphosphate (R05801, EC 2.7.1.151). Catalysed by inositol-polyphosphate multikinase: POX_d05251.
4-Aminobutyraldehyde <=> 4-Aminobutanoate. 4-Aminobutyraldehyde + NADP+ + H2O <=> 4-Aminobutanoate + NADPH + H+ (R01986, EC 1.2.1.3). Catalysed by aldehyde dehydrogenase (NAD+): POX_b02399, POX_d04855, POX_f08029, POX_g08854.
4-Aminobutyraldehyde <=> 4-Aminobutanoate. 4-Aminobutyraldehyde + NAD+ + H2O <=> 4-Aminobutanoate + NADH + H+ (R02549, EC 1.2.1.3). Catalysed by aldehyde dehydrogenase (NAD+): POX_b02399, POX_d04855, POX_f08029, POX_g08854.
N-Methylputrescine <=> 1-Methylpyrrolinium. N-Methylputrescine + Oxygen + H+ <=> 1-Methylpyrrolinium + Hydrogen peroxide + Ammonia (R04027, EC 1.4.3.21). Catalysed by primary-amine oxidase: POX_a00301, POX_c04084, POX_f08031, POX_f08379, POX_g08539.
Spermidine <=> 1,3-Diaminopropane + 4-Aminobutyraldehyde. Spermidine + Oxygen + H2O <=> 1,3-Diaminopropane + 4-Aminobutyraldehyde + Hydrogen peroxide (R01914, EC 1.5.3.14). Catalysed by polyamine oxidase: POX_f07620.
5-Hydroxy-L-tryptophan <=> 5-Hydroxy-N-formylkynurenine. 5-Hydroxy-L-tryptophan + Oxygen <=> 5-Hydroxy-N-formylkynurenine (R02702, EC 1.13.11.52). Catalysed by indoleamine 2,3-dioxygenase: POX_b02054, POX_e06475, POX_g08572.
L-Adrenaline <=> L-Metanephrine. S-Adenosyl-L-methionine + L-Adrenaline <=> S-Adenosyl-L-homocysteine + L-Metanephrine (R02920, EC 2.1.1.6). Catalysed by catechol O-methyltransferase: POX_a00293, POX_c03485.
3,4-Dihydroxymandelaldehyde <=> 3,4-Dihydroxyphenylethyleneglycol. 3,4-Dihydroxyphenylethyleneglycol + NAD+ <=> 3,4-Dihydroxymandelaldehyde + NADH + H+ (R04880, EC 1.1.1.1). Catalysed by S-(hydroxymethyl)glutathione dehydrogenase / alcohol dehydrogenase: POX_e07090; alcohol dehydrogenase, propanol-preferring: POX_a00692, POX_b01971, POX_c04274.
3,4-Dihydroxyphenylethyleneglycol <=> 3-Methoxy-4-hydroxyphenylethyleneglycol. S-Adenosyl-L-methionine + 3,4-Dihydroxyphenylethyleneglycol <=> S-Adenosyl-L-homocysteine + 3-Methoxy-4-hydroxyphenylethyleneglycol (R04881, EC 2.1.1.6). Catalysed by catechol O-methyltransferase: POX_a00293, POX_c03485.
3,4-Dihydroxymandelate <=> 3-Methoxy-4-hydroxymandelate. S-Adenosyl-L-methionine + 3,4-Dihydroxymandelate <=> S-Adenosyl-L-homocysteine + 3-Methoxy-4-hydroxymandelate (R04887, EC 2.1.1.6). Catalysed by catechol O-methyltransferase: POX_a00293, POX_c03485.
L-Noradrenaline <=> L-Normetanephrine. S-Adenosyl-L-methionine + L-Noradrenaline <=> S-Adenosyl-L-homocysteine + L-Normetanephrine (R02534, EC 2.1.1.6). Catalysed by catechol O-methyltransferase: POX_a00293, POX_c03485.
Creatinine <=> N-Methylhydantoin. Creatinine + H2O <=> N-Methylhydantoin + Ammonia (R02922, EC 3.5.4.21). Catalysed by cytosine/creatinine deaminase: POX_e07000.
L-Glutamate 5-semialdehyde <=> L-Glutamate. L-Glutamate 5-semialdehyde + NAD+ + H2O <=> L-Glutamate + NADH + H+ (R00245, EC 1.2.1.88). Catalysed by 1-pyrroline-5-carboxylate dehydrogenase: POX_a01156.
3'-Phosphoadenylyl sulfate <=> Adenylyl sulfate. 3'-Phosphoadenylyl sulfate + H2O <=> Adenylyl sulfate + Orthophosphate (R00508, EC 3.1.3.7). Catalysed by 3'(2'), 5'-bisphosphate nucleotidase: POX_a01210, POX_b02237.
Arabinan <=> L-Arabinose. Arabinan + H2O <=> Arabinan + L-Arabinose (R01762, EC 3.2.1.55). Catalysed by alpha-L-arabinofuranosidase: POX_c03740, POX_d05705, POX_h09867; non-reducing end alpha-L-arabinofuranosidase: POX_a00012.
Lactose <=> alpha-D-Glucose + D-Galactose. Lactose + H2O <=> alpha-D-Glucose + D-Galactose (R01678, EC 3.2.1.23). Catalysed by beta-galactosidase: POX_f08221.
Raffinose <=> Sucrose. Raffinose + H2O <=> D-Galactose + Sucrose (R01103, EC 3.2.1.22). Catalysed by alpha-galactosidase: POX_e06536, POX_f07538.
Raffinose <=> Melibiose. Raffinose + H2O <=> Melibiose + D-Fructose (R02410, EC 3.2.1.26). Catalysed by beta-fructofuranosidase: POX_c04487, POX_h09501.
Melibiose <=> D-Glucose. Melibiose + H2O <=> D-Galactose + D-Glucose (R01101, EC 3.2.1.22). Catalysed by alpha-galactosidase: POX_e06536, POX_f07538.
Stachyose <=> D-Gal alpha 1->6D-Gal alpha 1->6D-Glucose. Stachyose + H2O <=> D-Gal alpha 1->6D-Gal alpha 1->6D-Glucose + D-Fructose (R03635, EC 3.2.1.26). Catalysed by beta-fructofuranosidase: POX_c04487, POX_h09501.
D-Gal alpha 1->6D-Gal alpha 1->6D-Glucose <=> D-Galactose. D-Gal alpha 1->6D-Gal alpha 1->6D-Glucose + H2O <=> D-Galactose + Melibiose (R05549, EC 3.2.1.22). Catalysed by alpha-galactosidase: POX_e06536, POX_f07538.
Raffinose <=> Stachyose. Stachyose + H2O <=> Raffinose + D-Galactose (R03634, EC 3.2.1.22). Catalysed by alpha-galactosidase: POX_e06536, POX_f07538.
1-Alkyl-2-acylglycerol <=> 1-Alkyl-2-acylglycerophosphoethanolamine. CDP-ethanolamine + 1-Alkyl-2-acylglycerol <=> CMP + 1-Alkyl-2-acylglycerophosphoethanolamine (R06364, EC 2.7.8.1). Catalysed by ethanolaminephosphotransferase: POX_g08805, POX_h09847.
sn-Glycerol 3-phosphate <=> Glycerol. sn-Glycerol 3-phosphate + H2O <=> Glycerol + Orthophosphate (R00841, EC 3.1.3.21). Catalysed by glycerol-1-phosphatase: POX_d05602.
sn-Glycerol 3-phosphate <=> Glycerone phosphate. sn-Glycerol 3-phosphate + NAD+ <=> Glycerone phosphate + NADH + H+ (R00842, EC 1.1.1.8). Catalysed by glycerol-3-phosphate dehydrogenase (NAD+): POX_b03388.
sn-Glycerol 3-phosphate <=> Glycerol. ATP + Glycerol <=> ADP + sn-Glycerol 3-phosphate (R00847, EC 2.7.1.30). Catalysed by glycerol kinase: POX_a00984, POX_a01516.
sn-Glycerol 3-phosphate <=> Glycerone phosphate. sn-Glycerol 3-phosphate + FAD <=> Glycerone phosphate + FADH2 (R00848, EC 1.1.5.3). Catalysed by glycerol-3-phosphate dehydrogenase: POX_d05935.
1-Acyl-sn-glycerol 3-phosphate <=> Acylglycerone phosphate. 1-Acyl-sn-glycerol 3-phosphate + NADP+ <=> Acylglycerone phosphate + NADPH + H+ (R02756, EC 1.1.1.101). Catalysed by 1-acylglycerone phosphate reductase: POX_b02190.
O-Alkylglycerone phosphate <=> 1-Alkyl-sn-glycero-3-phosphate. 1-Alkyl-sn-glycero-3-phosphate + NADP+ <=> O-Alkylglycerone phosphate + NADPH + H+ (R04360, EC 1.1.1.101). Catalysed by 1-acylglycerone phosphate reductase: POX_b02190.
2-Acetyl-1-alkyl-sn-glycero-3-phosphocholine <=> 1-Organyl-2-lyso-sn-glycero-3-phosphocholine. Acetyl-CoA + 1-Organyl-2-lyso-sn-glycero-3-phosphocholine <=> CoA + 2-Acetyl-1-alkyl-sn-glycero-3-phosphocholine (R03437, EC 2.3.1.67). Catalysed by lysophospholipid acyltransferase: POX_c04499.
1-Organyl-2-lyso-sn-glycero-3-phosphocholine <=> 1-Radyl-2-acyl-sn-glycero-3-phosphocholine. 1-Radyl-2-acyl-sn-glycero-3-phosphocholine + H2O <=> 1-Organyl-2-lyso-sn-glycero-3-phosphocholine + Carboxylate (R07387, EC 3.1.1.4). Catalysed by TAG lipase / steryl ester hydrolase / phospholipase A2 / LPA acyltransferase: POX_b02375; cytosolic phospholipase A2: POX_e07216.
2-Acetyl-1-alkyl-sn-glycero-3-phosphocholine <=> 1-Organyl-2-lyso-sn-glycero-3-phosphocholine. 2-Acetyl-1-alkyl-sn-glycero-3-phosphocholine + H2O <=> 1-Organyl-2-lyso-sn-glycero-3-phosphocholine + Acetate (R04452, EC 3.1.1.47). Catalysed by platelet-activating factor acetylhydrolase IB subunit alpha: POX_a01794.
1,2-Diacyl-sn-glycerol <=> Triacylglycerol. Phospholipid + 1,2-Diacyl-sn-glycerol <=> Lysophospholipid + Triacylglycerol (R05333, EC 2.3.1.158). Catalysed by phospholipid:diacylglycerol acyltransferase: POX_b03253.
1,2-Diacyl-sn-glycerol <=> Phosphatidate. CTP + 1,2-Diacyl-sn-glycerol <=> CDP + Phosphatidate (R09944, EC 2.7.1.174). Catalysed by diacylglycerol kinase (CTP): POX_b02834.
N-Acetyl-D-glucosamine 6-phosphate <=> D-Glucosamine 6-phosphate. N-Acetyl-D-glucosamine 6-phosphate + H2O <=> D-Glucosamine 6-phosphate + Acetate (R02059, EC 3.5.1.25). Catalysed by N-acetylglucosamine-6-phosphate deacetylase: POX_c04402.
cis-4-Hydroxy-D-proline <=> 1-Pyrroline-4-hydroxy-2-carboxylate. cis-4-Hydroxy-D-proline + Oxygen <=> 1-Pyrroline-4-hydroxy-2-carboxylate + Hydrogen peroxide (R04221, EC 1.4.3.3). Catalysed by D-amino-acid oxidase: POX_d05173, POX_d05210, POX_d06014, POX_e07171.
3-(Methylthio)propanoate <=> 1,2-Dihydroxy-5-(methylthio)pent-1-en-3-one. 1,2-Dihydroxy-5-(methylthio)pent-1-en-3-one + Oxygen <=> 3-(Methylthio)propanoate + Formate + CO (R07363, EC 1.13.11.53). Catalysed by 1,2-dihydroxy-3-keto-5-methylthiopentene dioxygenase: POX_f07720.
1-Aminocyclopropane-1-carboxylate <=> 2-Oxobutanoate. 1-Aminocyclopropane-1-carboxylate + H2O <=> 2-Oxobutanoate + Ammonia (R00997, EC 3.5.99.7). Catalysed by 1-aminocyclopropane-1-carboxylate deaminase: POX_a00493.
Phytic acid <=> 1-Diphosinositol pentakisphosphate. ATP + Phytic acid <=> ADP + 1-Diphosinositol pentakisphosphate (R05799, EC 2.7.4.24). Catalysed by inositol-hexakisphosphate/diphosphoinositol-pentakisphosphate 1-kinase: POX_g09180.
1-Diphosinositol pentakisphosphate <=> 1D-myo-Inositol 1,5-bis(diphosphate) 2,3,4,6-tetrakisphosphate. ATP + 1-Diphosinositol pentakisphosphate <=> ADP + 1D-myo-Inositol 1,5-bis(diphosphate) 2,3,4,6-tetrakisphosphate (R10548, EC 2.7.4.21). Catalysed by inositol-hexakisphosphate 5-kinase: POX_d05440.
Phytic acid <=> 5-PP-InsP5. ATP + Phytic acid <=> ADP + 5-PP-InsP5 (R09087, EC 2.7.4.21). Catalysed by inositol-hexakisphosphate 5-kinase: POX_d05440.
5-PP-InsP5 <=> 1D-myo-Inositol 1,5-bis(diphosphate) 2,3,4,6-tetrakisphosphate. ATP + 5-PP-InsP5 <=> ADP + 1D-myo-Inositol 1,5-bis(diphosphate) 2,3,4,6-tetrakisphosphate (R08964, EC 2.7.4.24). Catalysed by inositol-hexakisphosphate/diphosphoinositol-pentakisphosphate 1-kinase: POX_g09180.
1-Acylglycerol <=> 1,2-Diacyl-sn-glycerol. Acyl-CoA + 1-Acylglycerol <=> CoA + 1,2-Diacyl-sn-glycerol (R03755, EC 2.3.1.22). Catalysed by 2-acylglycerol O-acyltransferase 2: POX_h09597.
1-Acylglycerol <=> 1,2-Diacyl-sn-glycerol. 2,3-Dehydroacyl-CoA + 1-Acylglycerol <=> CoA + 1,2-Diacyl-sn-glycerol (R03756, EC 2.3.1.22). Catalysed by 2-acylglycerol O-acyltransferase 2: POX_h09597.
Lactosylceramide <=> Globotriaosylceramide. H2O + Globotriaosylceramide <=> D-Galactose + Lactosylceramide (R05961, EC 3.2.1.22). Catalysed by alpha-galactosidase: POX_e06536, POX_f07538.
Globotriaosylceramide <=> Globoside. H2O + Globoside <=> N-Acetyl-D-galactosamine + Globotriaosylceramide (R05963, EC 3.2.1.52). Catalysed by hexosaminidase: POX_h09834.
GM3 <=> GM2. GM2 + H2O <=> GM3 + N-Acetyl-D-galactosamine (R06004, EC 3.2.1.52). Catalysed by hexosaminidase: POX_h09834.
Pectate <=> D-Galacturonate. Pectate + H2O <=> D-Galacturonate + Pectate (R01982, EC 3.2.1.15, 3.2.1.67). Catalysed by polygalacturonase: POX_d04874, POX_d05641, POX_e07244, POX_f08259; galacturan 1,4-alpha-galacturonidase: POX_a00706, POX_d05886, POX_e06727, POX_f07605.
Pectate <=> 4-(4-Deoxy-alpha-D-gluc-4-enuronosyl)-D-galacturonate. Pectate <=> 4-(4-Deoxy-alpha-D-gluc-4-enuronosyl)-D-galacturonate + Pectate (R02361, EC 4.2.2.2). Catalysed by pectate lyase: POX_h09413.
Phosphatidylethanolamine <=> Phosphatidate. Phosphatidylethanolamine + H2O <=> Ethanolamine + Phosphatidate (R02051, EC 3.1.4.4). Catalysed by phospholipase D1/2: POX_d05021, POX_e06192, POX_g09121.
CDP-diacylglycerol <=> Phosphatidylglycerophosphate. CDP-diacylglycerol + sn-Glycerol 3-phosphate <=> CMP + Phosphatidylglycerophosphate (R01801, EC 2.7.8.5). Catalysed by CDP-diacylglycerol---glycerol-3-phosphate 3-phosphatidyltransferase: POX_a00650.
Phosphatidylglycerophosphate <=> Phosphatidylglycerol. Phosphatidylglycerophosphate + H2O <=> Phosphatidylglycerol + Orthophosphate (R02029, EC 3.1.3.27). Catalysed by phosphatidylglycerophosphatase: POX_f08078.
CDP-diacylglycerol + Phosphatidylglycerol <=> Cardiolipin. Phosphatidylglycerol + CDP-diacylglycerol <=> Cardiolipin + CMP (R02030, EC 2.7.8.41). Catalysed by cardiolipin synthase (CMP-forming): POX_f07711.
D-Glucose 6-phosphate <=> D-Glucose. ATP + D-Glucose <=> ADP + D-Glucose 6-phosphate (R00299, EC 2.7.1.1). Catalysed by hexokinase: POX_a00851, POX_c04316, POX_f07507, POX_f07661, POX_f07727.
D-Glucose 6-phosphate <=> D-Fructose 6-phosphate (R00771, EC 5.3.1.9). Catalysed by glucose-6-phosphate isomerase: POX_f07867.
D-Glucose 6-phosphate <=> 1D-myo-Inositol 3-phosphate (R07324, EC 5.5.1.4). Catalysed by myo-inositol-1-phosphate synthase: POX_e07091.
D-Ornithine <=> 5-Amino-2-oxopentanoic acid. D-Ornithine + H2O + Oxygen <=> 5-Amino-2-oxopentanoic acid + Ammonia + Hydrogen peroxide (R02457, EC 1.4.3.3). Catalysed by D-amino-acid oxidase: POX_d05173, POX_d05210, POX_d06014, POX_e07171.
D-Ornithine <=> D-Arginine. D-Arginine + H2O <=> D-Ornithine + Urea (R02458, EC 3.5.3.10). Catalysed by guanidinobutyrase / D-arginase: POX_c04703, POX_d05435.
Lactosylceramide <=> Glucosylceramide. Lactosylceramide + H2O <=> Glucosylceramide + D-Galactose (R03355, EC 3.2.1.23). Catalysed by beta-galactosidase: POX_f08221.
Lactosylceramide sulfate <=> Gangliotriaosylceramide-II3 sulfate. Gangliotriaosylceramide-II3 sulfate + H2O <=> Lactosylceramide sulfate + N-Acetyl-D-galactosamine (R12963, EC 3.2.1.52). Catalysed by hexosaminidase: POX_h09834.
Glutathione <=> Cys-Gly. Glutathione + H2O <=> Cys-Gly + L-Glutamate (R00494, EC 3.4.19.13). Catalysed by gamma-glutamyltranspeptidase / glutathione hydrolase: POX_b03434, POX_c04035.
Glutathione <=> (5-L-Glutamyl)-L-amino acid. Glutathione + L-Amino acid <=> Cys-Gly + (5-L-Glutamyl)-L-amino acid (R01262, EC 2.3.2.2). Catalysed by gamma-glutamyltranspeptidase / glutathione hydrolase: POX_b03434, POX_c04035.
Glutathione <=> R-S-Glutathione. RX + Glutathione <=> Halide + R-S-Glutathione (R03522, EC 2.5.1.18). Catalysed by glutathione S-transferase: POX_a00737, POX_b02906, POX_b02915, POX_c03511, POX_c04043, POX_d05515.
R-S-Glutathione <=> R-S-Cysteinylglycine. R-S-Glutathione + H2O <=> R-S-Cysteinylglycine + L-Glutamate (R03916, EC 2.3.2.2). Catalysed by gamma-glutamyltranspeptidase / glutathione hydrolase: POX_b03434, POX_c04035.
Glutathione disulfide <=> Glutathione. 2 Glutathione + NADP+ <=> Glutathione disulfide + NADPH + H+ (R00115, EC 1.8.1.7). Catalysed by glutathione reductase (NADPH): POX_c03997.
Glutathione <=> 5-Oxoproline + Cys-Gly. Glutathione <=> Cys-Gly + 5-Oxoproline (R11861, EC 4.3.2.7). Catalysed by glutathione-specific gamma-glutamylcyclotransferase: POX_g08730.
Glutathione disulfide <=> Glutathione. 2 Glutathione + ROOH <=> Glutathione disulfide + H2O + ROH (R12578, EC 1.11.1.27). Catalysed by glutaredoxin/glutathione-dependent peroxiredoxin: POX_a00960, POX_b02397.
Dolichyl diphosphate <=> Dolichyl phosphate. Dolichyl diphosphate + H2O <=> Dolichyl phosphate + Orthophosphate (R01004, EC 3.6.1.43). Catalysed by dolichyldiphosphatase: POX_f07670.
Nitroalkane <=> Nitrite. Ethylnitronate + Oxygen + Reduced FMN <=> Acetaldehyde + Nitrite + FMN + H2O (R00025, EC 1.13.12.16). Catalysed by nitronate monooxygenase: POX_e06811.
Peptide <=> L-Proline. Peptide + H2O <=> L-Proline + Peptide (R00135, EC 3.4.11.5). Catalysed by proline iminopeptidase: POX_a01363.
P1,P3-Bis(5'-adenosyl) triphosphate <=> ADP. P1,P3-Bis(5'-adenosyl) triphosphate + H2O <=> ADP + AMP (R00187, EC 3.6.1.29). Catalysed by bis(5'-adenosyl)-triphosphatase: POX_e07181.
4-Hydroxy-2-oxoglutarate <=> Glyoxylate. 4-Hydroxy-2-oxoglutarate <=> Pyruvate + Glyoxylate (R00470, EC 4.1.3.16). Catalysed by 4-hydroxy-2-oxoglutarate aldolase: POX_a01923, POX_h09833.
L-Asparagine <=> L-Aspartate. L-Asparagine + H2O <=> L-Aspartate + Ammonia (R00485, EC 3.5.1.1). Catalysed by L-asparaginase: POX_a01060.
Formamide <=> Ammonia. Formamide + H2O <=> Formate + Ammonia (R00524, EC 3.5.1.49). Catalysed by formamidase: POX_g08927.
Nitrile <=> Ammonia. Nitrile + 2 H2O <=> Carboxylate + Ammonia (R00540, EC 3.5.5.1). Catalysed by nitrilase: POX_d05365, POX_g08690.
L-Asparagine <=> L-Aspartate. ATP + L-Aspartate + L-Glutamine + H2O <=> AMP + Diphosphate + L-Asparagine + L-Glutamate (R00578, EC 6.3.5.4). Catalysed by asparagine synthase (glutamine-hydrolysing): POX_h09491.
ITP <=> IDP. ITP + H2O <=> IDP + Orthophosphate (R00719, EC 3.6.1.5). Catalysed by Golgi apyrase: POX_d05202.
IDP <=> IMP. IDP + H2O <=> IMP + Orthophosphate (R00961, EC 3.6.1.5). Catalysed by Golgi apyrase: POX_d05202.
ITP <=> IMP. ITP + H2O <=> IMP + Diphosphate (R00720, EC 3.6.1.66). Catalysed by XTP/dITP diphosphohydrolase: POX_a01527, POX_e06342.
ITP <=> IDP. ATP + IDP <=> ADP + ITP (R00722, EC 2.7.4.6). Catalysed by nucleoside-diphosphate kinase: POX_a00486.
Ethanol <=> Acetaldehyde. Ethanol + NADP+ <=> Acetaldehyde + NADPH + H+ (R00746, EC 1.1.1.2). Catalysed by alcohol dehydrogenase (NADP+): POX_a01664, POX_b02064, POX_b02784, POX_c04734, POX_d05723, POX_d05864, POX_g08906.
Ethanol <=> Acetaldehyde. Ethanol + NAD+ <=> Acetaldehyde + NADH + H+ (R00754, EC 1.1.1.1). Catalysed by S-(hydroxymethyl)glutathione dehydrogenase / alcohol dehydrogenase: POX_e07090; alcohol dehydrogenase, propanol-preferring: POX_a00692, POX_b01971, POX_c04274.
2-(alpha-Hydroxyethyl)thiamine diphosphate <=> Acetaldehyde. Acetaldehyde + Thiamin diphosphate <=> 2-(alpha-Hydroxyethyl)thiamine diphosphate (R00755, EC 4.1.1.1). Catalysed by pyruvate decarboxylase: POX_b03020, POX_b03059.
Mannitol <=> D-Fructose. Mannitol + NAD+ <=> D-Fructose + NADH + H+ (R00868, EC 1.1.1.67). Catalysed by mannitol 2-dehydrogenase: POX_g09251.
Mannitol <=> D-Fructose. Mannitol + NADP+ <=> D-Fructose + NADPH + H+ (R00870, EC 1.1.1.138). Catalysed by mannitol 2-dehydrogenase (NADP+): POX_h09900.
D-Sorbitol <=> D-Fructose. D-Sorbitol + NAD+ <=> D-Fructose + NADH + H+ (R00875, EC 1.1.1.14). Catalysed by L-iditol 2-dehydrogenase: POX_c03765.
Dolichyl phosphate D-mannose <=> GDP-mannose + Dolichyl phosphate. GDP-mannose + Dolichyl phosphate <=> GDP + Dolichyl phosphate D-mannose (R01009, EC 2.4.1.83). Catalysed by dolichol-phosphate mannosyltransferase: POX_b03190; dolichol phosphate-mannose biosynthesis regulatory protein: POX_e07068.
D-Ribose <=> D-Ribose 5-phosphate. ATP + D-Ribose <=> ADP + D-Ribose 5-phosphate (R01051, EC 2.7.1.15). Catalysed by ribokinase: POX_h09759.
ADP-ribose <=> D-Ribose 5-phosphate. ADP-ribose + H2O <=> AMP + D-Ribose 5-phosphate (R01054, EC 3.6.1.13, 3.6.1.-). Catalysed by ADP-ribose diphosphatase: POX_a00384.
Nicotinamide-beta-riboside <=> Nicotinamide. Nicotinamide-beta-riboside + H2O <=> Nicotinamide + D-Ribose (R01273, EC 3.2.2.3). Catalysed by uridine nucleosidase: POX_e06805.
2-Oxosuccinamate <=> Oxaloacetate. 2-Oxosuccinamate + H2O <=> Oxaloacetate + Ammonia (R00348, EC 3.5.1.3). Catalysed by omega-amidase: POX_a01825.
Acyl-[acyl-carrier protein] <=> trans-2,3-Dehydroacyl-[acyl-carrier protein]. Acyl-[acyl-carrier protein] + NADP+ <=> trans-2,3-Dehydroacyl-[acyl-carrier protein] + NADPH + H+ (R01404, EC 1.3.1.-). Catalysed by fatty acid synthase subunit beta, fungi type: POX_c04753, POX_e06170, POX_g09186; mitochondrial enoyl-[acyl-carrier protein] reductase / trans-2-enoyl-CoA reductase: POX_g09195.
Formamide <=> Hydrogen cyanide. Formamide <=> Hydrogen cyanide + H2O (R01408, EC 4.2.1.66). Catalysed by cyanide hydratase: POX_b02632.
5-Methylcytosine <=> Thymine. 5-Methylcytosine + H2O <=> Thymine + Ammonia (R01411, EC 3.5.4.1). Catalysed by cytosine/creatinine deaminase: POX_e07000.
1,4-beta-D-Xylan <=> D-Xylose. D-Xylose + 1,4-beta-D-Xylan <=> 1,4-beta-D-Xylan + H2O (R01433, EC 3.2.1.37). Catalysed by xylan 1,4-beta-xylosidase: POX_a01928, POX_c03521.
D-Xylonate <=> 2-Dehydro-3-deoxy-D-xylonate. D-Xylonate <=> 2-Dehydro-3-deoxy-D-xylonate + H2O (R02429, EC 4.2.1.82). Catalysed by xylonate dehydratase: POX_f07583.
D-Arabinono-1,4-lactone <=> Dehydro-D-arabinono-1,4-lactone. D-Arabinono-1,4-lactone + Oxygen <=> Dehydro-D-arabinono-1,4-lactone + Hydrogen peroxide (R02715, EC 1.1.3.37). Catalysed by D-arabinono-1,4-lactone oxidase: POX_c03985.
D-Xylose <=> D-Xylonolactone. D-Xylose + NADP+ <=> D-Xylonolactone + NADPH + H+ (R01430, EC 1.1.1.179). Catalysed by D-xylose 1-dehydrogenase (NADP+, D-xylono-1,5-lactone-forming): POX_e06391.
D-Xylose <=> Xylitol. Xylitol + NADP+ <=> D-Xylose + NADPH + H+ (R01431, EC 1.1.1.307, 1.1.1.431). Catalysed by D-xylose reductase: POX_e06956.
D-Xylose <=> Xylitol. Xylitol + NAD+ <=> D-Xylose + NADH + H+ (R09477, EC 1.1.1.307, 1.1.1.430). Catalysed by D-xylose reductase: POX_e06956.
Deoxycytidine <=> dCMP. dCMP + H2O <=> Deoxycytidine + Orthophosphate (R01664, EC 3.1.3.89). Catalysed by 5'-deoxynucleotidase: POX_e07180.
Pyridoxal <=> Pyridoxine. Pyridoxine + NADP+ <=> Pyridoxal + NADPH + H+ (R01708, EC 1.1.1.65). Catalysed by pyridoxine 4-dehydrogenase: POX_d05646.
Pyridoxal <=> Pyridoxamine. Pyridoxamine + H2O + Oxygen <=> Pyridoxal + Ammonia + Hydrogen peroxide (R01710, EC 1.4.3.5). Catalysed by pyridoxamine 5'-phosphate oxidase: POX_d05507.
Pyridoxal <=> Pyridoxine. Pyridoxine + Oxygen <=> Pyridoxal + Hydrogen peroxide (R01711, EC 1.4.3.5). Catalysed by pyridoxamine 5'-phosphate oxidase: POX_d05507.
(R)-S-Lactoylglutathione <=> (R)-Lactate. (R)-S-Lactoylglutathione + H2O <=> Glutathione + (R)-Lactate (R01736, EC 3.1.2.6). Catalysed by hydroxyacylglutathione hydrolase: POX_f08479.
O-Acetyl-L-homoserine <=> L-Homoserine. Acetyl-CoA + L-Homoserine <=> CoA + O-Acetyl-L-homoserine (R01776, EC 2.3.1.31). Catalysed by homoserine O-acetyltransferase/O-succinyltransferase: POX_a00267.
Quinate <=> 3-Dehydroquinate. Quinate + NAD+ <=> 3-Dehydroquinate + NADH + H+ (R01872, EC 1.1.1.24). Catalysed by quinate dehydrogenase: POX_d05553.
ADP-ribose <=> alpha-D-Ribose 1-phosphate. ADP-ribose + H2O <=> alpha-D-Ribose 1-phosphate + AMP (R01885, EC 3.6.1.21). Catalysed by ADP-sugar diphosphatase: POX_a00385.
D-Glucosamine <=> D-Glucosamine 6-phosphate. ATP + D-Glucosamine <=> ADP + D-Glucosamine 6-phosphate (R01961, EC 2.7.1.1). Catalysed by hexokinase: POX_a00851, POX_c04316, POX_f07507, POX_f07661, POX_f07727.
D-Glucosamine <=> D-Glucosaminide. D-Glucosamine + D-Glucosaminide <=> D-Glucosaminide + H2O (R01966, EC 3.2.1.165). Catalysed by exo-1,4-beta-D-glucosaminidase: POX_g09349.
O-Acetyl-L-homoserine <=> L-Homocysteine. O-Acetyl-L-homoserine + Thiosulfate + Thioredoxin + H+ <=> L-Homocysteine + Sulfite + Thioredoxin disulfide + Acetate (R02026). Catalysed by cystathionine gamma-synthase: POX_f08212, POX_g09137.
Imidazole-4-acetaldehyde <=> Imidazole-4-acetate. Imidazole-4-acetaldehyde + NAD+ + H2O <=> Imidazole-4-acetate + NADH + H+ (R04065, EC 1.2.1.3). Catalysed by aldehyde dehydrogenase (NAD+): POX_b02399, POX_d04855, POX_f08029, POX_g08854.
D-Mannitol 1-phosphate <=> D-Fructose 6-phosphate. D-Mannitol 1-phosphate + NAD+ <=> D-Fructose 6-phosphate + NADH + H+ (R00758, EC 1.1.1.17). Catalysed by mannitol-1-phosphate 5-dehydrogenase: POX_f07950.
5alpha-Pregnane-3,20-dione <=> Progesterone. 5alpha-Pregnane-3,20-dione + NADP+ <=> Progesterone + NADPH + H+ (R02208, EC 1.3.1.22). Catalysed by 3-oxo-5-alpha-steroid 4-dehydrogenase 1: POX_f07792; 3-oxo-5-alpha-steroid 4-dehydrogenase 3 / polyprenol reductase: POX_e06814.
